# Biotin metabolism - Lactobacillus acidophilus NCFM
KEGG pathway lac00780
Organism: Lactobacillus acidophilus NCFM (Prokaryotes > Bacteria > Bacilli > Lactobacillus)
Derived from the reference map by orthology, which does not show that the pathway is active here.
Class: Metabolism > Metabolism of cofactors and vitamins

Biotin (vitamin H or vitamin B7) is the essential cofactor of biotin-dependent carboxylases, such as pyruvate carboxylase and acetyl-CoA carboxylase. Mammals cannot synthesize biotin, while in bacteria, fungi, and plants it is synthesized from pimelate thioester through different pathways. In E. coli and many organisms, pimelate thioester is derived from malonyl-ACP. The pathway starts with the methylation to malonyl-ACP methyl ester, followed by the fatty acid chain elongation cycle to form pimeloyl-ACP methyl ester, which is then demethylated to form pimeloyl-ACP. Pimeloyl-ACP is converted to biotin through the final four steps in the biotin bicyclic ring assembly, which are conserved among biotin-producing organisms. In B. subtilis, biotin is derived from pimeloyl-ACP formed by oxidative cleavage of long-chain acyl-ACPs. Some bacteria synthesize biotin from pimeloyl-CoA derived from pimelate. Biotin is covalently attached to biotin-dependent carboxylase by biotin protein ligase, also known as holocarboxylase synthase in mammals, to form an active holocarboxylase. After degradation of the biotinylated carboxylase into biocytin, it is further degraded by biotinidase to release free biotin, which is recycled in holocarboxylase synthesis. Biotin is catabolized by beta-oxidation of the valeric acid side chain or oxidation of sulfur in the heterocyclic ring.

## Reactions
* 3-Ketoglutaryl-[acp] methyl ester => 3-Hydroxyglutaryl-[acp] methyl ester. 3-Ketoglutaryl-[acp] methyl ester + NADPH + H+ <=> 3-Hydroxyglutaryl-[acp] methyl ester + NADP+ (R10116, EC 1.1.1.100). Catalysed by 3-oxoacyl-[acyl-carrier protein] reductase: fabG (LBA0662).
* 3-Ketopimeloyl-[acp] methyl ester => 3-Hydroxypimeloyl-[acp] methyl ester. 3-Ketopimeloyl-[acp] methyl ester + NADPH + H+ <=> 3-Hydroxypimeloyl-[acp] methyl ester + NADP+ (R10120, EC 1.1.1.100). Catalysed by 3-oxoacyl-[acyl-carrier protein] reductase: fabG.
